C5-Branched dibasic acid metabolism in Cutibacterium acnes KPA171202
Subsystem of 267747.3 (emmamglass/PATHGENN), a genome-scale metabolic model of Cutibacterium acnes KPA171202. It holds 3 reactions and 3 genes.
The model file names no subsystems; reactions are grouped by the subsystem or pathway that their identifiers have in BiGG, VMH, KEGG or MetaCyc, so a group may be only a fragment of its pathway.
Gene identifiers with a prefix, such as pac:PPA1754, appear to be sequence matches in KEGG and can belong to other species.

- Itaconate + ATP + CoA <-> Itaconyl-CoA + ADP + Phosphate in the cytosol. Itaconate--CoA ligase (ADP-forming) (EC 6.2.1.5), encoded by pac:PPA1754 or pac:PPA1755.
- Succinyl-CoA + Itaconate <-> Succinate + Itaconyl-CoA in the cytosol. Succinyl-CoA:citramalate CoA-transferase (EC 2.8.3.20, 2.8.3.7), encoded by llg:44548918_02119.
- S-Citramalate + Succinyl-CoA <-> Succinate + L-Citramalyl-CoA in the cytosol. Succinyl-CoA:citramalate CoA-transferase (EC 2.8.3.7), encoded by llg:44548918_02119.

Genes: pac:PPA1754, pac:PPA1755, llg:44548918_02119